One subsystem of SRR9220738.asm1 (Gibbons-Lab/2021_microbiome_course_data), a genome-scale metabolic model of an organism or community that the file does not name: 22 reactions and 9 genes.
The model file names no subsystems; reactions are grouped by the subsystem or pathway that their identifiers have in BiGG, VMH, KEGG or MetaCyc, so a group may be only a fragment of its pathway.

reaction | equation | compartment | EC | gene rule | PMID
D-alanine-D-alanine dipeptidase | D-Alanyl-D-alanine + H2O => 2 D-Alanine | cytosol | 3.4.13.22 | k141_29_126 | -
L-alanyl-gamma-L-glutamate peptidase | L-alanine-L-glutamate + H2O => L-Alanine + L-Glutamate | cytosol | 3.4.13.18 | - | -
Murein D,D-endopeptidase (murein3px4p) (periplasm) | H2O + Two disacharide linked murein units, tripeptide crosslinked tetrapeptide (A2pm->D-ala) (middle of chain) => Two linked disacharide tetrapeptide and tripeptide murein units (uncrosslinked, middle of chain) | periplasm | - | - | -
Murein lytic transglycosylase (murein4p3p) (periplasm) | Two linked disacharide tetrapeptide and tripeptide murein units (uncrosslinked, middle of chain) => N-Acetyl-D-glucosamine(anhydrous)N-Acetylmuramyl-tripeptide + N-Acetyl-D-glucosamine(anhydrous)N-Acetylmuramyl-tetrapeptide | periplasm | - | - | -
N-Acetyl-D-glucosamine(anhydrous)N-Acetylmuramyl-tripeptide amidase (periplasm) | N-Acetyl-D-glucosamine(anhydrous)N-Acetylmuramyl-tripeptide + H2O => L-alanine-D-glutamate-meso-2,6-diaminoheptanedioate + N-Acetyl-D-glucosamine(anhydrous)N-Acetylmuramic acid | periplasm | - | - | -
Tripeptide (LalaDgluMdap) transport via ABC system (periplasm) | L-alanine-D-glutamate-meso-2,6-diaminoheptanedioate [periplasm] + ATP [cytosol] + H2O [cytosol] => L-alanine-D-glutamate-meso-2,6-diaminoheptanedioate [cytosol] + ADP [cytosol] + H+ [cytosol] + Phosphate [cytosol] | several | - | k141_33_59 or (k141_33_57 and k141_33_59 and k141_35_14) or (k141_33_57 and k141_35_14 and k141_35_15) or (k141_33_59 and k141_33_86 and k141_35_14) or (k141_33_59 and k141_35_12 and k141_35_14) or (k141_35_12 and k141_35_14 and k141_35_15) | -
UDP-N-acetylmuramate:L-alanyl-gamma-D-glutamyl-meso-diaminopimelate ligase | L-alanine-D-glutamate-meso-2,6-diaminoheptanedioate + ATP + UDP-N-acetylmuramate => ADP + H+ + Phosphate + UDP-N-acetylmuramoyl-L-alanyl-D-gamma-glutamyl-meso-2,6-diaminopimelate | cytosol | - | k141_33_50 | -
GlcNAc-anhMurNAc transport in via proton symport (periplasm) | N-Acetyl-D-glucosamine(anhydrous)N-Acetylmuramic acid [periplasm] + H+ [periplasm] => N-Acetyl-D-glucosamine(anhydrous)N-Acetylmuramic acid [cytosol] + H+ [cytosol] | several | - | - | -
N-Acetyl-D-glucosamine(anhydrous)N-Acetylmuramyl beta -1,4-N-acetylglucosaminidase | N-Acetyl-D-glucosamine(anhydrous)N-Acetylmuramic acid + H2O => N-Acetyl-D-glucosamine + 1,6-anhydrous-N-Acetylmuramate | cytosol | - | k141_26_34 | -
N-acetylglucosamine kinase | N-Acetyl-D-glucosamine + ATP => N-Acetyl-D-glucosamine 6-phosphate + ADP + H+ | cytosol | 2.7.1.59 | - | -
1,6-anhydrous-N-Acetylmuramate kinase | 1,6-anhydrous-N-Acetylmuramate + ATP + H2O => N-acetylmuramate 6-phosphate + ADP + H+ | cytosol | - | - | -
GlcNAc-anhMurNAc tripeptide transport in via proton symport (periplasm) | N-Acetyl-D-glucosamine(anhydrous)N-Acetylmuramyl-tripeptide [periplasm] + H+ [periplasm] => N-Acetyl-D-glucosamine(anhydrous)N-Acetylmuramyl-tripeptide [cytosol] + H+ [cytosol] | several | - | - | -
N-Acetyl-D-glucosamine(anhydrous)N-Acetylmuramyl-tripeptide beta -1,4-N-acetylglucosaminidase | N-Acetyl-D-glucosamine(anhydrous)N-Acetylmuramyl-tripeptide + H2O => N-Acetyl-D-glucosamine + 1,6-anhydrous-N-Acetylmuramyl-tripeptide | cytosol | - | k141_26_34 | -
Anhydrous-N-Acetylmuramyl-tripeptide amidase | 1,6-anhydrous-N-Acetylmuramyl-tripeptide + H2O => L-alanine-D-glutamate-meso-2,6-diaminoheptanedioate + 1,6-anhydrous-N-Acetylmuramate | cytosol | - | - | -
N-Acetyl-D-glucosamine(anhydrous)N-Acetylmuramyl-tetrapeptide amidase (periplasm) | N-Acetyl-D-glucosamine(anhydrous)N-Acetylmuramyl-tetrapeptide + H2O => L-alanine-D-glutamate-meso-2,6-diaminoheptanedioate-D-alanine + N-Acetyl-D-glucosamine(anhydrous)N-Acetylmuramic acid | periplasm | - | - | -
Tetrapeptide (LalaDgluMdapDala) transport via ABC system (periplasm) | L-alanine-D-glutamate-meso-2,6-diaminoheptanedioate-D-alanine [periplasm] + ATP [cytosol] + H2O [cytosol] => L-alanine-D-glutamate-meso-2,6-diaminoheptanedioate-D-alanine [cytosol] + ADP [cytosol] + H+ [cytosol] + Phosphate [cytosol] | several | - | k141_33_59 or (k141_33_57 and k141_33_59 and k141_35_14) or (k141_33_57 and k141_35_14 and k141_35_15) or (k141_33_59 and k141_33_86 and k141_35_14) or (k141_33_59 and k141_35_12 and k141_35_14) or (k141_35_12 and k141_35_14 and k141_35_15) | -
UDP-N-acetylmuramate:L-alanyl-gamma-D-glutamyl-meso-diaminopimelate-D-alanine ligase | L-alanine-D-glutamate-meso-2,6-diaminoheptanedioate-D-alanine + ATP + UDP-N-acetylmuramate => ADP + H+ + Phosphate + UDP-N-acetylmuramoyl-L-alanyl-D-gamma-glutamyl-meso-2,6-diaminopimelate-D-alanine | cytosol | - | k141_33_50 | -
UDP-N-acetylmuramoyl-L-alanyl-D-gamma-glutamyl-meso-2,6-diaminopimelate-D-alanine L,D-carboxypeptidase | H2O + UDP-N-acetylmuramoyl-L-alanyl-D-gamma-glutamyl-meso-2,6-diaminopimelate-D-alanine => D-Alanine + UDP-N-acetylmuramoyl-L-alanyl-D-gamma-glutamyl-meso-2,6-diaminopimelate | cytosol | - | - | -
GlcNAc-anhMurNAc tetrapeptide transport in via proton symport (periplasm) | N-Acetyl-D-glucosamine(anhydrous)N-Acetylmuramyl-tetrapeptide [periplasm] + H+ [periplasm] => N-Acetyl-D-glucosamine(anhydrous)N-Acetylmuramyl-tetrapeptide [cytosol] + H+ [cytosol] | several | - | - | -
N-Acetyl-D-glucosamine(anhydrous)N-Acetylmuramyl-tetrapeptide beta -1,4-N-acetylglucosaminidase | N-Acetyl-D-glucosamine(anhydrous)N-Acetylmuramyl-tetrapeptide + H2O => N-Acetyl-D-glucosamine + 1,6-anhydrous-N-Acetylmuramyl-tetrapeptide | cytosol | - | k141_26_34 | -
Anhydrous-N-Acetylmuramyl-tetrapeptide amidase | 1,6-anhydrous-N-Acetylmuramyl-tetrapeptide + H2O => L-alanine-D-glutamate-meso-2,6-diaminoheptanedioate-D-alanine + 1,6-anhydrous-N-Acetylmuramate | cytosol | - | - | -
Murein L,D-endopeptidase (murein5px3p) (periplasm) | H2O + Two disacharide linked murein units, pentapeptide corsslinked tripeptide (A2pm->A2pm) (middle of chain) => Two linked disacharide pentapeptide and tripeptide murein units (uncrosslinked, middle of chain) | periplasm | - | - | -

Genes: k141_33_59, k141_33_57, k141_35_14, k141_35_15, k141_33_86, k141_35_12, k141_26_34, k141_29_126, k141_33_50

Subsystem: Murein Recycling